Cardiolipin Biosynthesis CL(a-13:0/i-13:0/a-25:0/i-18:0)[rac] (SMP0379547)

Organism: Homo sapiens
Category: Metabolite Pathway / Metabolic

Description:
Cardiolipin (CL) is an important component of the inner mitochondrial membrane where it constitutes about 20% of the total lipid composition. It is essential for the optimal function of numerous enzymes that are involved in mitochondrial energy metabolism (Wikipedia). Cardiolipin biosynthesis occurs mainly in the mitochondria, but there also exists an alternative synthesis route for CDP-diacylglycerol that takes place in the endoplasmic reticulum. This second route may supplement this pathway. All membrane-localized enzymes are coloured dark green in the image. First, dihydroxyacetone phosphate (or glycerone phosphate) from glycolysis is used by the cytosolic enzyme glycerol-3-phosphate dehydrogenase [NAD(+)] to synthesize sn-glycerol 3-phosphate. Second, the mitochondrial outer membrane enzyme glycerol-3-phosphate acyltransferase esterifies an acyl-group to the sn-1 position of sn-glycerol 3-phosphate to form 1-acyl-sn-glycerol 3-phosphate (lysophosphatidic acid or LPA). Third, the enzyme 1-acyl-sn-glycerol-3-phosphate acyltransferase converts LPA into phosphatidic acid (PA or 1,2-diacyl-sn-glycerol 3-phosphate) by esterifying an acyl-group to the sn-2 position of the glycerol backbone. PA is then transferred to the inner mitochondrial membrane to continue cardiolipin synthesis. Fourth, magnesium-dependent phosphatidate cytidylyltransferase catalyzes the conversion of PA into CDP-diacylglycerol. Fifth, CDP-diacylglycerol--glycerol-3-phosphate 3-phosphatidyltransferase synthesizes phosphatidylglycerophosphate (PGP). Sixth, phosphatidylglycerophosphatase and protein-tyrosine phosphatase dephosphorylates PGP to form phosphatidylglycerol (PG). Last, cardiolipin synthase catalyzes the synthesis of cardiolipin by transferring a phosphatidyl group from a second CDP-diacylglycerol to PG. It requires a divalent metal cation cofactor.

References:
PMID 16678169, PMID 21173190, PMID 22409430, PMID 16460752, PMID 24549054, PMID 7772607, PMID 14702039, PMID 17974005